Butanoate metabolism in Thalassolituus oleivorans MIL-1
Subsystem of Path2Models BMID000000142820, a genome-scale metabolic model of Thalassolituus oleivorans MIL-1. It holds 15 reactions and 20 genes.
The model assigns no subsystems; reactions are grouped by the KEGG pathway of their KEGG reaction, so a group may be only a fragment of its pathway. Arrows are two-way because the pipeline did not curate directions.

1. Butanoyl-CoA:oxygen 2-oxidoreductase, EC 1.3.3.6, 1.3.8.1, 1.3.8.7, 1.3.99.-, 1.3.99.2, 1.3.99.3
   H(+) + crotonoyl-CoA(4-) + FADH2 <-> H(+) + butanoyl-CoA + FAD  (intracellular)
   Genes: TOL_RS12590 [TOL_2609]
   KEGG R01175

2. Butanoyl-CoA:(acceptor) 2,3-oxidoreductase, EC 1.3.1.44, 1.3.8.1, 1.3.99.2
   H(+) + NADH(2-) + crotonoyl-CoA(4-) <-> butanoyl-CoA + NAD(+)  (intracellular)
   Genes: TOL_RS12590 [TOL_2609]
   KEGG R01171

3. (S)-3-Hydroxybutanoyl-CoA:NAD+ oxidoreductase, EC 1.1.1.157, 1.1.1.211, 1.1.1.35
   H(+) + NADH(2-) + acetoacetyl-CoA(4-) <-> (S)-3-hydroxybutanoyl-CoA(4-) + NAD(+)  (intracellular)
   Genes: TOL_RS19390 [TOL_0717] or fadB [TOL_1157]
   KEGG R01975

4. (S)-3-Hydroxybutanoyl-CoA hydro-lyase, EC 4.2.1.-, 4.2.1.116, 4.2.1.17, 4.2.1.55
   H2O + crotonoyl-CoA(4-) <-> (S)-3-hydroxybutanoyl-CoA(4-)  (intracellular)
   Genes: TOL_RS19390 [TOL_0717] or fadB [TOL_1157]
   KEGG R03026

5. (S)-3-Hydroxybutanoyl-CoA 3-epimerase, EC 5.1.2.3
   (R)-3-hydroxybutanoyl-CoA(4-) <-> (S)-3-hydroxybutanoyl-CoA(4-)  (intracellular)
   Genes: TOL_RS19390 [TOL_0717] or fadB [TOL_1157]
   KEGG R03276

6. (S)-3-Hydroxybutanoyl-CoA:NADP+ oxidoreductase, EC 1.1.1.157, 1.1.1.35
   H(+) + acetoacetyl-CoA(4-) + NADPH <-> (S)-3-hydroxybutanoyl-CoA(4-) + NADP(+)  (intracellular)
   Genes: TOL_RS19390 [TOL_0717] or fadB [TOL_1157]
   KEGG R01976

7. Succinate-semialdehyde:NADP+ oxidoreductase, EC 1.2.1.16, 1.2.1.79
   2 H(+) + succinate(2-) + NADPH <-> 4-oxobutanoate + H2O + NADP(+)  (intracellular)
   Genes: TOL_RS07325 [TOL_1521] or TOL_RS07515 [TOL_1561]
   KEGG R00714

8. (R)-3-Hydroxybutanoyl-CoA:NADP+ oxidoreductase, EC 1.1.1.36
   H(+) + acetoacetyl-CoA(4-) + NADPH <-> (R)-3-hydroxybutanoyl-CoA(4-) + NADP(+)  (intracellular)
   Genes: phbB [TOL_1677]
   KEGG R01977

9. R04254, EC 2.3.1.-
   CoA + poly(3-hydroxybutyrate) <-> (R)-3-hydroxybutanoyl-CoA(4-)  (intracellular)
   Genes: phaC [TOL_2313]
   KEGG R04254

10. Succinate-semialdehyde:NAD+ oxidoreductase, EC 1.2.1.16, 1.2.1.24
   2 H(+) + NADH(2-) + succinate(2-) <-> 4-oxobutanoate + H2O + NAD(+)  (intracellular)
   Genes: TOL_RS07325 [TOL_1521] or TOL_RS07515 [TOL_1561]
   KEGG R00713

11. Acetyl-CoA:acetyl-CoA C-acetyltransferase, EC 2.3.1.16, 2.3.1.9
   CoA + acetoacetyl-CoA(4-) <-> 2 acetyl-CoA(4-)  (intracellular)
   Genes: TOL_RS03070 [TOL_0633] or TOL_RS03475 [TOL_0716] or TOL_RS05995 [TOL_1241] or TOL_RS17120 [TOL_3544]
   KEGG R00238

12. Acetyl-CoA:formate C-acetyltransferase, EC 1.97.1.4, 2.3.1.54
   CoA + pyruvate <-> acetyl-CoA(4-) + formate  (intracellular)
   Genes: aceE [TOL_0706] or TOL_RS03435 [TOL_0707] or lpdA [TOL_1496]
   KEGG R00212

13. pyruvate:ferredoxin 2-oxidoreductase (CoA-acetylating), EC 1.2.7.-, 1.2.7.1
   H(+) + CO(2) + reduced ferredoxin + acetyl-CoA(4-) <-> CoA + oxidized ferredoxin + pyruvate  (intracellular)
   Genes: aceE [TOL_0706] or TOL_RS03435 [TOL_0707] or lpdA [TOL_1496]
   KEGG R01196

14. pyruvate:pyruvate acetaldehydetransferase (decarboxylating), EC 2.2.1.6, 4.1.3.18
   H(+) + 2 pyruvate <-> CO(2) + 2-acetyllactate  (intracellular)
   Genes: ilvN [TOL_2860] or TOL_RS13795 [TOL_2861]
   KEGG R00006, R00226

15. Succinate:ubiquinone oxidoreductase, EC 1.3.5.1
   succinate(2-) + Ubiquinone <-> Ubiquinol + fumarate(2-)  (intracellular)
   Genes: sdhC [TOL_1490] or sdhD [TOL_1491] or sdhA [TOL_1492] or TOL_RS07200 [TOL_1493]
   KEGG R02164

Genes: TOL_RS12590, TOL_RS19390, fadB, TOL_RS03070, TOL_RS03475, TOL_RS05995, TOL_RS17120, TOL_RS07325, TOL_RS07515, ilvN, TOL_RS13795, phbB, phaC, aceE, TOL_RS03435, lpdA, sdhC, sdhD, sdhA, TOL_RS07200